Generic genome-scale metabolic model of Homo sapiens (saracardoso/Metabolic_Models): Transport reactions (part 2 of 19)
Organism: Homo sapiens
4035 reactions and 586 genes.

157. HMR_5454
   chloride [extracellular] + 2 Na+ [extracellular] + taurine [extracellular] -> chloride [cytosol] + 2 Na+ [cytosol] + taurine [cytosol]
   Genes: SLC6A6
   Evidence: PMID 12719981

158. Transport of 3-Ureidopropionate
   chloride [extracellular] + 2 Na+ [extracellular] + 3-ureidopropionate [extracellular] <-> 3-ureidopropionate [cytosol] + chloride [cytosol] + 2 Na+ [cytosol]

159. Transport of 3-Ureidopropionate
   H+ [extracellular] + 3-ureidopropionate [extracellular] <-> 3-ureidopropionate [cytosol] + H+ [cytosol]

160. Transport of 3-Ureidopropionate
   3-ureidopropionate [extracellular] <-> 3-ureidopropionate [cytosol]

161. Betaine Transport by Bgt
   betaine [extracellular] + chloride [extracellular] + Na+ [extracellular] <-> betaine [cytosol] + chloride [cytosol] + Na+ [cytosol]
   Genes: SLC6A12

162. HMR_8890
   betaine [cytosol] <-> betaine [mitochondria]

163. GABA Transport by Bgt
   4-aminobutyrate [extracellular] + chloride [extracellular] + Na+ [extracellular] <-> 4-aminobutyrate [cytosol] + chloride [cytosol] + Na+ [cytosol]
   Genes: SLC6A12

164. HMR_7738
   3 4-aminobutyrate [cytosol] + ATP [cytosol] + H2O [cytosol] -> 3 4-aminobutyrate [extracellular] + ADP [cytosol] + H+ [cytosol] + Pi [cytosol]
   Genes: SLC32A1

165. HMR_4691
   4-aminobutyrate [extracellular] + 2 Na+ [extracellular] -> 4-aminobutyrate [cytosol] + 2 Na+ [cytosol]
   Genes: SLC6A13 or SLC6A12 or SLC6A11 or SLC6A1

166. HMR_4692
   4-aminobutyrate [cytosol] <-> 4-aminobutyrate [mitochondria]

167. GABA Secretion via Secretory Vesicle (ATP Driven)
   4-aminobutyrate [cytosol] + ATP [cytosol] + H2O [cytosol] -> 4-aminobutyrate [extracellular] + ADP [cytosol] + H+ [cytosol] + Pi [cytosol]
   Genes: SLC32A1
   Evidence: PMID 12750892, 15383652

168. HMR_8354
   4-aminobutyrate [extracellular] + H+ [extracellular] -> 4-aminobutyrate [cytosol] + H+ [cytosol]
   Genes: SLC36A1

169. HMR 9604
   4-aminobutyrate [extracellular] + 2 chloride [extracellular] + 3 Na+ [extracellular] -> 4-aminobutyrate [cytosol] + 2 chloride [cytosol] + 3 Na+ [cytosol]
   Genes: SLC6A12

170. Malonate Transport, Antiport with Chloride
   chloride [extracellular] + malonate [cytosol] <-> chloride [cytosol] + malonate [extracellular]
   Evidence: PMID 3627105

171. Transport of L-Cysteate, Taurine Transport System
   chloride [extracellular] + 2 Na+ [extracellular] + L-cysteate [extracellular] <-> chloride [cytosol] + L-cysteate [cytosol] + 2 Na+ [cytosol]
   Evidence: PMID 4716833

172. 2-Methylbutyrylglycine Transport, Extracellular
   chloride [cytosol] + 3 Na+ [cytosol] + 2-methylbutyrylglycine [cytosol] <-> chloride [extracellular] + 3 Na+ [extracellular] + 2-methylbutyrylglycine [extracellular]
   Genes: SLC6A5
   Evidence: PMID 16899062, 2345678, 15817498, 12719981

173. HMR_5455
   chloride [extracellular] + glycine [extracellular] + 2 Na+ [extracellular] -> chloride [cytosol] + glycine [cytosol] + 2 Na+ [cytosol]
   Genes: SLC6A9 or SLC6A14
   Evidence: PMID 12719981

174. 3-Methyl-Crotonyl-Glycine Transport, Extracellular
   chloride [cytosol] + 3 Na+ [cytosol] + 3-methylcrotonoylglycine [cytosol] <-> chloride [extracellular] + 3 Na+ [extracellular] + 3-methylcrotonoylglycine [extracellular]
   Genes: SLC6A5
   Evidence: PMID 20649585, 12719981

175. HMR_5457
   chloride [extracellular] + glycine [extracellular] + 3 Na+ [extracellular] -> chloride [cytosol] + glycine [cytosol] + 3 Na+ [cytosol]
   Genes: SLC6A5

176. Isovalerylglycine Transport, Extracellular
   chloride [cytosol] + 3 Na+ [cytosol] + isovalerylglycine [cytosol] <-> chloride [extracellular] + 3 Na+ [extracellular] + isovalerylglycine [extracellular]
   Genes: SLC6A5
   Evidence: PMID 20649585, 12719981

177. HMR_6058
   chloride [extracellular] -> chloride [cytosol]
   Genes: SLC26A7 or SLC26A9
   Evidence: PMID 12811560

178. Chloride Hydroxide Mitochondrial Transport
   hydroxide [cytosol] + chloride [mitochondria] <-> chloride [cytosol] + hydroxide [mitochondria]

179. CLCFTRtm
   chloride [cytosol] <-> chloride [mitochondria]

180. HMR_8745
   hydroxide [cytosol] + thiamin-P [mitochondria] <-> hydroxide [mitochondria] + thiamin-P [cytosol]

181. HMR_8747
   2 hydroxide [mitochondria] + thiamin-PP [cytosol] -> 2 hydroxide [cytosol] + thiamin-PP [mitochondria]

182. HMR_6533
   2 chloride [extracellular] + hydroxide [cytosol] -> 2 chloride [cytosol] + hydroxide [extracellular]
   Genes: SLC26A6

183. HMR_7682
   5-formyl-THF [cytosol] + hydroxide [extracellular] <-> 5-formyl-THF [extracellular] + hydroxide [cytosol]
   Genes: SLC19A1
   Evidence: PMID 9602167

184. 5-Formyltetrahydrofolate Transport via Anion Exchange
   5-formyl-THF [extracellular] + H2O [cytosol] <-> 5-formyl-THF [cytosol] + H2O [extracellular]
   Genes: SLC19A1
   Evidence: PMID 11375437, 14770311

185. HMR_7683
   5-methyl-THF [cytosol] + hydroxide [extracellular] <-> 5-methyl-THF [extracellular] + hydroxide [cytosol]
   Genes: SLC19A1
   Evidence: PMID 9602167

186. HMR_3916
   5-methyl-THF [cytosol] <-> 5-methyl-THF [extracellular]
   Genes: FOLR1 or FOLR3

187. 5-Methyltetrahydrofolate Transport via Anion Exchange
   5-methyl-THF [extracellular] + H2O [cytosol] <-> 5-methyl-THF [cytosol] + H2O [extracellular]
   Genes: SLC19A1
   Evidence: PMID 11375437, 14770311

188. HMR_7684
   folate [cytosol] + hydroxide [extracellular] <-> folate [extracellular] + hydroxide [cytosol]
   Genes: SLC19A1
   Evidence: PMID 9602167

189. HMR_5007
   folate [extracellular] -> folate [cytosol]
   Genes: FOLR1 or FOLR3 or FOLR2
   Evidence: PMID 14739191, 14977409, 14998787, 16109384, 16171773, 16750224

190. HMR_5006
   folate [cytosol] -> folate [mitochondria]
   Evidence: PMID 14739191, 14977409, 14998787, 16109384, 16171773, 16750224

191. Folate Transport via Anion Antiport, EC 3.1.3.11
   folate [extracellular] + H2O [cytosol] <-> folate [cytosol] + H2O [extracellular]
   Genes: SLC19A1
   Evidence: PMID 11375437, 14770311

192. Folate Transport by ABCa11
   ATP [cytosol] + folate [cytosol] + H2O [cytosol] -> ADP [cytosol] + folate [extracellular] + H+ [cytosol] + Pi [cytosol]
   Genes: ABCB4 or ABCC2 or ABCC1 or ABCC5 or ABCG2 or ABCC11 or ABCC4

193. Transport of Folate
   folate [extracellular] + H+ [extracellular] -> folate [cytosol] + H+ [cytosol]
   Genes: SLC46A1
   Evidence: PMID 19762432

194. Folate Transport by Oat1
   AKG [cytosol] + folate [extracellular] + Na+ [extracellular] <-> AKG [extracellular] + folate [cytosol] + Na+ [cytosol]
   Genes: SLC22A6

195. HMR_4933
   AKG [extracellular] + Na+ [extracellular] -> AKG [cytosol] + Na+ [cytosol]
   Genes: SLC25A19
   Evidence: PMID 11287335, 11327718

196. HMR_6014
   AKG [cytosol] + pyruvate [extracellular] <-> AKG [extracellular] + pyruvate [cytosol]
   Genes: SLC16A8 or SLC16A6 or SLC16A7 or SLC16A3 or SLC16A1 or SLC16A4 or SLC16A5
   Evidence: PMID 12739169

197. HMR_5992
   AKG [extracellular] + 3 Na+ [extracellular] -> AKG [cytosol] + 3 Na+ [cytosol]
   Genes: SLC13A3
   Evidence: PMID 12739168, 12915942

198. HMR_6022
   acetate [extracellular] + AKG [cytosol] <-> acetate [cytosol] + AKG [extracellular]
   Genes: SLC16A8 or SLC16A6 or SLC16A7 or SLC16A3 or SLC16A1 or SLC16A4 or SLC16A5
   Evidence: PMID 12739169

199. HMR_6001
   acetate [cytosol] + acetoacetate [extracellular] <-> acetate [extracellular] + acetoacetate [cytosol]
   Genes: SLC16A8 or SLC16A6 or SLC16A7 or SLC16A3 or SLC16A1 or SLC16A4 or SLC16A5
   Evidence: PMID 12739169

200. HMR_4934
   acetate [extracellular] + Na+ [extracellular] -> acetate [cytosol] + Na+ [cytosol]
   Evidence: PMID 12107270, 12739169, 12829793, 17245649, 18375207, 8476015, 8557697, 9786900

201. HMR_6008
   2-hydroxybutyrate [cytosol] + acetate [extracellular] <-> 2-hydroxybutyrate [extracellular] + acetate [cytosol]
   Genes: SLC16A8 or SLC16A6 or SLC16A7 or SLC16A3 or SLC16A1 or SLC16A4 or SLC16A5
   Evidence: PMID 12739169

202. HMR_6006
   2-hydroxybutyrate [cytosol] + acetoacetate [extracellular] <-> 2-hydroxybutyrate [extracellular] + acetoacetate [cytosol]
   Genes: SLC16A8 or SLC16A6 or SLC16A7 or SLC16A3 or SLC16A1 or SLC16A4 or SLC16A5
   Evidence: PMID 12739169

203. HMR_6007
   2-hydroxybutyrate [cytosol] + pyruvate [extracellular] <-> 2-hydroxybutyrate [extracellular] + pyruvate [cytosol]
   Genes: SLC16A8 or SLC16A6 or SLC16A7 or SLC16A3 or SLC16A1 or SLC16A4 or SLC16A5
   Evidence: PMID 12739169

204. HMR_6009
   2-hydroxybutyrate [cytosol] + formate [extracellular] <-> 2-hydroxybutyrate [extracellular] + formate [cytosol]
   Genes: SLC16A8 or SLC16A6 or SLC16A7 or SLC16A3 or SLC16A1 or SLC16A4 or SLC16A5
   Evidence: PMID 12739169

205. HMR_6010
   2-hydroxybutyrate [cytosol] + propanoate [extracellular] <-> 2-hydroxybutyrate [extracellular] + propanoate [cytosol]
   Genes: SLC16A8 or SLC16A6 or SLC16A7 or SLC16A3 or SLC16A1 or SLC16A4 or SLC16A5
   Evidence: PMID 12739169

206. HMR_6011
   2-hydroxybutyrate [cytosol] + L-lactate [extracellular] <-> 2-hydroxybutyrate [extracellular] + L-lactate [cytosol]
   Genes: SLC16A8 or SLC16A6 or SLC16A7 or SLC16A3 or SLC16A1 or SLC16A4 or SLC16A5
   Evidence: PMID 12739169

207. HMR_6012
   2-hydroxybutyrate [cytosol] + butyrate [extracellular] <-> 2-hydroxybutyrate [extracellular] + butyrate [cytosol]
   Genes: SLC16A8 or SLC16A6 or SLC16A7 or SLC16A3 or SLC16A1 or SLC16A4 or SLC16A5
   Evidence: PMID 12739169

208. HMR_6013
   2-hydroxybutyrate [cytosol] + retinoate [extracellular] <-> 2-hydroxybutyrate [extracellular] + retinoate [cytosol]
   Genes: SLC16A8 or SLC16A6 or SLC16A7 or SLC16A3 or SLC16A1 or SLC16A4 or SLC16A5
   Evidence: PMID 12739169

209. HMR_6030
   2-hydroxybutyrate [cytosol] + AKG [extracellular] <-> 2-hydroxybutyrate [extracellular] + AKG [cytosol]
   Genes: SLC16A8 or SLC16A6 or SLC16A7 or SLC16A3 or SLC16A1 or SLC16A4 or SLC16A5
   Evidence: PMID 12739169

210. HMR_6054
   (R)-3-hydroxybutanoate [cytosol] + 2-hydroxybutyrate [extracellular] <-> (R)-3-hydroxybutanoate [extracellular] + 2-hydroxybutyrate [cytosol]
   Genes: SLC16A8 or SLC16A6 or SLC16A7 or SLC16A3 or SLC16A1 or SLC16A4 or SLC16A5
   Evidence: PMID 12739169

211. HMR_5018
   (R)-3-hydroxybutanoate [extracellular] + H+ [extracellular] -> (R)-3-hydroxybutanoate [cytosol] + H+ [cytosol]
   Genes: SLC16A8 or SLC16A6 or SLC16A7 or SLC16A3 or SLC16A1 or SLC16A4 or SLC16A5
   Evidence: PMID 12739169, 18305372

212. HMR_6021
   (R)-3-hydroxybutanoate [cytosol] + pyruvate [extracellular] <-> (R)-3-hydroxybutanoate [extracellular] + pyruvate [cytosol]
   Genes: SLC16A8 or SLC16A6 or SLC16A7 or SLC16A3 or SLC16A1 or SLC16A4 or SLC16A5
   Evidence: PMID 12739169

213. HMR_6029
   (R)-3-hydroxybutanoate [cytosol] + AKG [extracellular] <-> (R)-3-hydroxybutanoate [extracellular] + AKG [cytosol]
   Genes: SLC16A8 or SLC16A6 or SLC16A7 or SLC16A3 or SLC16A1 or SLC16A4 or SLC16A5
   Evidence: PMID 12739169

214. HMR_6036
   (R)-3-hydroxybutanoate [cytosol] + acetate [extracellular] <-> (R)-3-hydroxybutanoate [extracellular] + acetate [cytosol]
   Genes: SLC16A8 or SLC16A6 or SLC16A7 or SLC16A3 or SLC16A1 or SLC16A4 or SLC16A5
   Evidence: PMID 12739169

215. HMR_6041
   (R)-3-hydroxybutanoate [cytosol] + formate [extracellular] <-> (R)-3-hydroxybutanoate [extracellular] + formate [cytosol]
   Genes: SLC16A8 or SLC16A6 or SLC16A7 or SLC16A3 or SLC16A1 or SLC16A4 or SLC16A5
   Evidence: PMID 12739169

216. HMR_6045
   (R)-3-hydroxybutanoate [cytosol] + propanoate [extracellular] <-> (R)-3-hydroxybutanoate [extracellular] + propanoate [cytosol]
   Genes: SLC16A8 or SLC16A6 or SLC16A7 or SLC16A3 or SLC16A1 or SLC16A4 or SLC16A5
   Evidence: PMID 12739169

217. HMR_6047
   (R)-3-hydroxybutanoate [cytosol] + acetoacetate [extracellular] <-> (R)-3-hydroxybutanoate [extracellular] + acetoacetate [cytosol]
   Genes: SLC16A8 or SLC16A6 or SLC16A7 or SLC16A3 or SLC16A1 or SLC16A4 or SLC16A5
   Evidence: PMID 12739169

218. HMR_6050
   (R)-3-hydroxybutanoate [cytosol] + L-lactate [extracellular] <-> (R)-3-hydroxybutanoate [extracellular] + L-lactate [cytosol]
   Genes: SLC16A8 or SLC16A6 or SLC16A7 or SLC16A3 or SLC16A1 or SLC16A4 or SLC16A5
   Evidence: PMID 12739169

219. HMR_6052
   (R)-3-hydroxybutanoate [cytosol] + butyrate [extracellular] <-> (R)-3-hydroxybutanoate [extracellular] + butyrate [cytosol]
   Genes: SLC16A8 or SLC16A6 or SLC16A7 or SLC16A3 or SLC16A1 or SLC16A4 or SLC16A5
   Evidence: PMID 12739169

220. HMR_6053
   (R)-3-hydroxybutanoate [cytosol] + retinoate [extracellular] <-> (R)-3-hydroxybutanoate [extracellular] + retinoate [cytosol]
   Genes: SLC16A8 or SLC16A6 or SLC16A7 or SLC16A3 or SLC16A1 or SLC16A4 or SLC16A5
   Evidence: PMID 12739169

221. HMR_6005
   acetoacetate [cytosol] + retinoate [extracellular] <-> acetoacetate [extracellular] + retinoate [cytosol]
   Genes: SLC16A8 or SLC16A6 or SLC16A7 or SLC16A3 or SLC16A1 or SLC16A4 or SLC16A5
   Evidence: PMID 12739169

222. HMR_4976
   acetoacetate [extracellular] + H+ [extracellular] -> acetoacetate [cytosol] + H+ [cytosol]
   Genes: SLC16A8 or SLC16A6 or SLC16A7 or SLC16A3 or SLC16A1 or SLC16A4 or SLC16A5
   Evidence: PMID 12107270, 12739169, 12829793, 17173541, 17245649, 18305372, 18375207, 8476015, 8557697, 9786900

223. HMR_6000
   acetoacetate [cytosol] + pyruvate [extracellular] <-> acetoacetate [extracellular] + pyruvate [cytosol]
   Genes: SLC16A8 or SLC16A6 or SLC16A7 or SLC16A3 or SLC16A1 or SLC16A4 or SLC16A5
   Evidence: PMID 12739169

224. HMR_6002
   acetoacetate [cytosol] + formate [extracellular] <-> acetoacetate [extracellular] + formate [cytosol]
   Genes: SLC16A8 or SLC16A6 or SLC16A7 or SLC16A3 or SLC16A1 or SLC16A4 or SLC16A5
   Evidence: PMID 12739169

225. HMR_6003
   acetoacetate [cytosol] + propanoate [extracellular] <-> acetoacetate [extracellular] + propanoate [cytosol]
   Genes: SLC16A8 or SLC16A6 or SLC16A7 or SLC16A3 or SLC16A1 or SLC16A4 or SLC16A5
   Evidence: PMID 12739169

226. HMR_6004
   acetoacetate [extracellular] + L-lactate [cytosol] <-> acetoacetate [cytosol] + L-lactate [extracellular]
   Genes: SLC16A8 or SLC16A6 or SLC16A7 or SLC16A3 or SLC16A1 or SLC16A4 or SLC16A5
   Evidence: PMID 12739169

227. HMR_6025
   acetoacetate [extracellular] + AKG [cytosol] <-> acetoacetate [cytosol] + AKG [extracellular]
   Genes: SLC16A8 or SLC16A6 or SLC16A7 or SLC16A3 or SLC16A1 or SLC16A4 or SLC16A5
   Evidence: PMID 12739169

228. HMR_6046
   acetoacetate [cytosol] + butyrate [extracellular] <-> acetoacetate [extracellular] + butyrate [cytosol]
   Genes: SLC16A8 or SLC16A6 or SLC16A7 or SLC16A3 or SLC16A1 or SLC16A4 or SLC16A5
   Evidence: PMID 12739169

229. HMR_0155
   butyrate [extracellular] <-> butyrate [cytosol]
   Genes: SLC27A6 or FABP3 or SLC27A1 or CD36 or SLC27A3 or FABP2 or FABP1 or FABP7 or FABP5 or SLC27A4 or FABP6 or FABP4 or FABP12 or FABP9

230. HMR_6019
   butyrate [cytosol] + pyruvate [extracellular] <-> butyrate [extracellular] + pyruvate [cytosol]
   Genes: SLC16A8 or SLC16A6 or SLC16A7 or SLC16A3 or SLC16A1 or SLC16A4 or SLC16A5
   Evidence: PMID 12739169

231. HMR_6027
   AKG [cytosol] + butyrate [extracellular] <-> AKG [extracellular] + butyrate [cytosol]
   Genes: SLC16A8 or SLC16A6 or SLC16A7 or SLC16A3 or SLC16A1 or SLC16A4 or SLC16A5
   Evidence: PMID 12739169

232. HMR_6023
   AKG [cytosol] + formate [extracellular] <-> AKG [extracellular] + formate [cytosol]
   Genes: SLC16A8 or SLC16A6 or SLC16A7 or SLC16A3 or SLC16A1 or SLC16A4 or SLC16A5
   Evidence: PMID 12739169

233. HMR_6024
   AKG [cytosol] + propanoate [extracellular] <-> AKG [extracellular] + propanoate [cytosol]
   Genes: SLC16A8 or SLC16A6 or SLC16A7 or SLC16A3 or SLC16A1 or SLC16A4 or SLC16A5
   Evidence: PMID 12739169

234. HMR_6026
   AKG [cytosol] + L-lactate [extracellular] <-> AKG [extracellular] + L-lactate [cytosol]
   Genes: SLC16A8 or SLC16A6 or SLC16A7 or SLC16A3 or SLC16A1 or SLC16A4 or SLC16A5
   Evidence: PMID 12739169

235. HMR_6028
   AKG [cytosol] + retinoate [extracellular] <-> AKG [extracellular] + retinoate [cytosol]
   Genes: SLC16A8 or SLC16A6 or SLC16A7 or SLC16A3 or SLC16A1 or SLC16A4 or SLC16A5
   Evidence: PMID 12739169

236. Transport of Kynurenic Acid
   AKG [cytosol] + 4-hydroxy-2-quinolinecarboxylic acid [extracellular] <-> 4-hydroxy-2-quinolinecarboxylic acid [cytosol] + AKG [extracellular]
   Genes: SLC22A8 or SLC22A6

237. Transport of Kynurenic Acid
   4-hydroxy-2-quinolinecarboxylic acid [extracellular] <-> 4-hydroxy-2-quinolinecarboxylic acid [cytosol]

238. Transport of 2-Oxoadipate by Alpha-Ketoglutarate Antiport, EC 3.1.1.4
   2-oxoadipate [cytosol] + AKG [extracellular] <-> AKG [cytosol] + 2-oxoadipate [extracellular]

239. HMR 9623
   AKG [cytosol] + dehydroepiandrosterone sulfate [extracellular] -> AKG [extracellular] + dehydroepiandrosterone sulfate [cytosol]
   Genes: SLC22A7 or SLC22A11

240. Transport of Homovanillate by Oat3
   AKG [extracellular] + homovanillate [cytosol] <-> AKG [cytosol] + homovanillate [extracellular]
   Genes: SLC22A8
   Evidence: PMID 11967025, 12679720, 21865262

241. HMR 9624
   AKG [cytosol] + estrone 3-sulfate [extracellular] -> AKG [extracellular] + estrone 3-sulfate [cytosol]
   Genes: SLC22A7 or SLC22A11

242. Transport of 3-Hydroxy-Glutarate, Extracellular, Antiport
   AKG [extracellular] + 3-Hydroxy-Glutarate [cytosol] <-> AKG [cytosol] + 3-Hydroxy-Glutarate [extracellular]
   Genes: SLC22A8

243. HMR_8022
   AKG [cytosol] + L-2-aminoadipate [mitochondria] <-> AKG [mitochondria] + L-2-aminoadipate [cytosol]
   Genes: SLC25A21

244. HMR_4237
   2-oxoadipate [cytosol] + AKG [mitochondria] <-> 2-oxoadipate [mitochondria] + AKG [cytosol]
   Genes: SLC25A21
   Evidence: PMID 14598172

245. HMR_4851
   AKG [cytosol] + succinate [mitochondria] <-> AKG [mitochondria] + succinate [cytosol]
   Genes: SLC25A10
   Evidence: PMID 14598172, 17173541, 18406340, 10585886, 4424886, 4441366, 5099217, 8329439

246. HMR_4852
   AKG [cytosol] + malate [mitochondria] <-> AKG [mitochondria] + malate [cytosol]
   Genes: SLC25A11
   Evidence: PMID 14598172, 17173541, 18406340, 10585886, 4424886, 4441366, 5099217, 8329439

247. HMR_6286
   AKG [mitochondria] + citrate [cytosol] + H+ [cytosol] -> AKG [cytosol] + citrate [mitochondria] + H+ [mitochondria]
   Genes: SLC25A1
   Evidence: PMID 14598172

248. HMR_6330
   AKG [cytosol] + Pi [mitochondria] -> AKG [mitochondria] + Pi [cytosol]
   Genes: SLC25A10
   Evidence: PMID 14598172, 10585886, 4424886, 4441366, 5099217, 8329439

249. HMR_6289
   AKG [mitochondria] + H+ [cytosol] + isocitrate [cytosol] -> AKG [cytosol] + H+ [mitochondria] + isocitrate [mitochondria]
   Genes: SLC25A1
   Evidence: PMID 14598172

250. HMR_6391
   AKG [cytosol] + GSH [mitochondria] <-> AKG [mitochondria] + GSH [cytosol]
   Genes: SLC25A11
   Evidence: PMID 15845418

251. HMR_6293
   AKG [mitochondria] + cis-aconitate [cytosol] + H+ [cytosol] -> AKG [cytosol] + cis-aconitate [mitochondria] + H+ [mitochondria]
   Genes: SLC25A1
   Evidence: PMID 14598172

252. HMR_0713
   AKG [cytosol] + isocitrate [peroxisome] -> AKG [peroxisome] + isocitrate [cytosol]
   Genes: HIF1A
   Evidence: PMID 16919238, 14598172, 18406340, 8132483, 16919238, 17173541

253. HMR_7797
   AKG [cytosol] <-> AKG [peroxisome]

254. HMR_4972
   citrate [cytosol] + isocitrate [mitochondria] <-> citrate [mitochondria] + isocitrate [cytosol]
   Genes: SLC25A1
   Evidence: PMID 14598172

255. HMR 4964
   citrate [mitochondria] + H+ [mitochondria] + malate [cytosol] -> citrate [cytosol] + H+ [cytosol] + malate [mitochondria]
   Genes: SLC25A1
   Evidence: PMID 14598172, 18406340, 8132483, 16919238, 17173541

256. HMR_4971
   citrate [mitochondria] + PEP [cytosol] <-> citrate [cytosol] + PEP [mitochondria]
   Genes: SLC25A1
   Evidence: PMID 14598172

257. HMR_6276
   cis-aconitate [cytosol] + citrate [mitochondria] <-> cis-aconitate [mitochondria] + citrate [cytosol]
   Genes: SLC25A1
   Evidence: PMID 14598172

258. HMR_6277
   cis-aconitate [cytosol] + isocitrate [mitochondria] <-> cis-aconitate [mitochondria] + isocitrate [cytosol]
   Genes: SLC25A1
   Evidence: PMID 14598172

259. HMR_6298
   cis-aconitate [mitochondria] + PEP [cytosol] <-> cis-aconitate [cytosol] + PEP [mitochondria]
   Genes: SLC25A1
   Evidence: PMID 14598172

260. HMR_6294
   cis-aconitate [cytosol] + H+ [cytosol] + succinate [mitochondria] -> cis-aconitate [mitochondria] + H+ [mitochondria] + succinate [cytosol]
   Genes: SLC25A1
   Evidence: PMID 14598172

261. Mitochondrial Carrier (Mc) Tcdb:2.A.29.7.2
   AKG [cytosol] + cis-aconitate [mitochondria] <-> AKG [mitochondria] + cis-aconitate [cytosol]
   Genes: SLC25A1
   Evidence: PMID 14598172, 16919238, 17173541, 18406340, 8132483

262. Mitochondrial Carrier (Mc) Tcdb:2.A.29.7.2
   AKG [cytosol] + isocitrate [mitochondria] <-> AKG [mitochondria] + isocitrate [cytosol]
   Genes: SLC25A1
   Evidence: PMID 14598172, 16919238, 17173541, 18406340, 8132483

263. Mitochondrial Carrier (Mc) Tcdb:2.A.29.7.2
   AKG [cytosol] + citrate [mitochondria] <-> AKG [mitochondria] + citrate [cytosol]
   Genes: SLC25A1
   Evidence: PMID 14598172, 16919238, 17173541, 18406340, 8132483

264. HMR_6287
   citrate [cytosol] + H+ [cytosol] + succinate [mitochondria] -> citrate [mitochondria] + H+ [mitochondria] + succinate [cytosol]
   Genes: SLC25A1
   Evidence: PMID 14598172

265. Citratetransporter,mitochondrial
   citrate [mitochondria] -> citrate [cytosol]

266. HMR_6288
   citrate [cytosol] + H+ [cytosol] + oxalate [mitochondria] -> citrate [mitochondria] + H+ [mitochondria] + oxalate [cytosol]
   Genes: SLC25A1
   Evidence: PMID 14598172

267. Citrate Transport, Mitochondrial, EC 4.2.1.56
   citrate [cytosol] + malate [mitochondria] <-> citrate [mitochondria] + malate [cytosol]
   Genes: SLC25A1
   Evidence: PMID 14598172

268. Mitochondrial Carrier (Mc) Tcdb:2.A.29.7.2
   citrate [cytosol] + succinate [mitochondria] <-> citrate [mitochondria] + succinate [cytosol]
   Genes: SLC25A1
   Evidence: PMID 14598172, 16919238, 17173541, 18406340, 8132483

269. Mitochondrial Carrier (Mc) Tcdb:2.A.29.7.2
   citrate [mitochondria] + oxalate [cytosol] <-> citrate [cytosol] + oxalate [mitochondria]
   Genes: SLC25A1
   Evidence: PMID 14598172, 16919238, 17173541, 18406340, 8132483

270. HMR_6292
   H+ [cytosol] + isocitrate [cytosol] + oxalate [mitochondria] -> H+ [mitochondria] + isocitrate [mitochondria] + oxalate [cytosol]
   Genes: SLC25A1
   Evidence: PMID 14598172

271. HMR_6297
   isocitrate [mitochondria] + PEP [cytosol] <-> isocitrate [cytosol] + PEP [mitochondria]
   Genes: SLC25A1
   Evidence: PMID 14598172

272. HMR_6290
   H+ [cytosol] + isocitrate [cytosol] + succinate [mitochondria] -> H+ [mitochondria] + isocitrate [mitochondria] + succinate [cytosol]
   Genes: SLC25A1
   Evidence: PMID 14598172

273. Mitochondrial Carrier (Mc) Tcdb:2.A.29.7.2
   isocitrate [mitochondria] + malate [cytosol] <-> isocitrate [cytosol] + malate [mitochondria]
   Genes: SLC25A1
   Evidence: PMID 14598172, 16919238, 17173541, 18406340, 8132483

274. HMR_6291
   H+ [cytosol] + isocitrate [cytosol] + malate [mitochondria] -> H+ [mitochondria] + isocitrate [mitochondria] + malate [cytosol]
   Genes: SLC25A1
   Evidence: PMID 14598172

275. Mitochondrial Carrier (Mc) Tcdb:2.A.29.7.2
   isocitrate [mitochondria] + succinate [cytosol] <-> isocitrate [cytosol] + succinate [mitochondria]
   Genes: SLC25A1
   Evidence: PMID 14598172, 16919238, 17173541, 18406340, 8132483

276. HMR_6986
   isocitrate [cytosol] <-> isocitrate [peroxisome]

277. Mitochondrial Carrier (Mc) Tcdb:2.A.29.7.2
   isocitrate [mitochondria] + oxalate [cytosol] <-> isocitrate [cytosol] + oxalate [mitochondria]
   Genes: SLC25A1
   Evidence: PMID 14598172, 16919238, 17173541, 18406340, 8132483

278. Transport of Isocitrate
   isocitrate [extracellular] <-> isocitrate [cytosol]

279. HMR_6296
   cis-aconitate [cytosol] + H+ [cytosol] + oxalate [mitochondria] -> cis-aconitate [mitochondria] + H+ [mitochondria] + oxalate [cytosol]
   Genes: SLC25A1
   Evidence: PMID 14598172

280. Mitochondrial Carrier (Mc) Tcdb:2.A.29.7.2
   cis-aconitate [mitochondria] + succinate [cytosol] <-> cis-aconitate [cytosol] + succinate [mitochondria]
   Genes: SLC25A1
   Evidence: PMID 14598172, 16919238, 17173541, 18406340, 8132483

281. HMR_6295
   cis-aconitate [cytosol] + H+ [cytosol] + malate [mitochondria] -> cis-aconitate [mitochondria] + H+ [mitochondria] + malate [cytosol]
   Genes: SLC25A1
   Evidence: PMID 14598172

282. Mitochondrial Carrier (Mc) Tcdb:2.A.29.7.2
   cis-aconitate [mitochondria] + malate [cytosol] <-> cis-aconitate [cytosol] + malate [mitochondria]
   Genes: SLC25A1
   Evidence: PMID 14598172, 16919238, 17173541, 18406340, 8132483

283. Mitochondrial Carrier (Mc) Tcdb:2.A.29.7.2
   cis-aconitate [mitochondria] + oxalate [cytosol] <-> cis-aconitate [cytosol] + oxalate [mitochondria]
   Genes: SLC25A1
   Evidence: PMID 14598172, 16919238, 17173541, 18406340, 8132483

284. Transport of Cis-Aconitate, Extracellular
   cis-aconitate [cytosol] + 3 Na+ [cytosol] <-> 3 Na+ [extracellular] + cis-aconitate [extracellular]

285. HMR_3949
   malate [mitochondria] + OAA [cytosol] -> malate [cytosol] + OAA [mitochondria]

286. HMR_4855
   fumarate [cytosol] + malate [mitochondria] <-> fumarate [mitochondria] + malate [cytosol]
   Genes: SLC25A11
   Evidence: PMID 14598172, 17173541, 18406340, 10585886, 4424886, 4441366, 5099217, 8329439

287. HMR_4854
   fumarate [cytosol] + succinate [mitochondria] <-> fumarate [mitochondria] + succinate [cytosol]
   Genes: SLC25A10
   Evidence: PMID 14598172, 17173541, 18406340, 10585886, 4424886, 4441366, 5099217, 8329439

288. HMR_6521
   fumarate [cytosol] + thiosulfate [mitochondria] <-> fumarate [mitochondria] + thiosulfate [cytosol]
   Genes: SLC25A10

289. HMR_8741
   fumarate [cytosol] + sulfite [mitochondria] <-> fumarate [mitochondria] + sulfite [cytosol]
   Genes: SLC25A10

290. HMR_8742
   fumarate [cytosol] + sulfate [mitochondria] <-> fumarate [mitochondria] + sulfate [cytosol]
   Genes: SLC25A10

291. HMR_1913
   2 ATP [cytosol] + 2 H2O [cytosol] + sulfate [cytosol] -> 2 ADP [cytosol] + 2 H+ [cytosol] + 2 Pi [cytosol] + sulfate [extracellular]
   Evidence: PMID 15297262

292. HMR_1914
   HCO3- [cytosol] + sulfate [extracellular] -> HCO3- [extracellular] + sulfate [cytosol]
   Genes: SLC26A3 or SLC26A8 or SLC26A1 or SLC26A7 or SLC26A2 or SLC26A9 or SLC26A11
   Evidence: PMID 12759755

293. HMR_6112
   HCO3- [cytosol] + S-glutathionyl-2-4-dinitrobenzene [cytosol] + thyroxine [extracellular] <-> HCO3- [extracellular] + S-glutathionyl-2-4-dinitrobenzene [extracellular] + thyroxine [cytosol]
   Genes: SLCO1A2 and SLCO1B3
   Evidence: PMID 14579113, 11076396

294. HMR_6113
   HCO3- [cytosol] + S-glutathionyl-ethacrynic acid [cytosol] + thyroxine [extracellular] <-> HCO3- [extracellular] + S-glutathionyl-ethacrynic acid [extracellular] + thyroxine [cytosol]
   Genes: SLCO1A2 and SLCO1B3
   Evidence: PMID 14579113, 11076396

295. HMR_6115
   HCO3- [cytosol] + S-glutathionyl-2-4-dinitrobenzene [cytosol] + triiodothyronine [extracellular] <-> HCO3- [extracellular] + S-glutathionyl-2-4-dinitrobenzene [extracellular] + triiodothyronine [cytosol]
   Genes: SLCO1A2 and SLCO1B3
   Evidence: PMID 14579113, 11076396

296. HMR_6116
   HCO3- [cytosol] + S-glutathionyl-ethacrynic acid [cytosol] + triiodothyronine [extracellular] <-> HCO3- [extracellular] + S-glutathionyl-ethacrynic acid [extracellular] + triiodothyronine [cytosol]
   Genes: SLCO1A2 and SLCO1B3
   Evidence: PMID 14579113, 11076396

297. HMR_6118
   HCO3- [cytosol] + reverse triiodthyronine [extracellular] + S-glutathionyl-2-4-dinitrobenzene [cytosol] <-> HCO3- [extracellular] + reverse triiodthyronine [cytosol] + S-glutathionyl-2-4-dinitrobenzene [extracellular]
   Genes: SLCO1A2 and SLCO1B3
   Evidence: PMID 14579113, 11076396

298. HMR_6119
   HCO3- [cytosol] + reverse triiodthyronine [extracellular] + S-glutathionyl-ethacrynic acid [cytosol] <-> HCO3- [extracellular] + reverse triiodthyronine [cytosol] + S-glutathionyl-ethacrynic acid [extracellular]
   Genes: SLCO1A2 and SLCO1B3
   Evidence: PMID 14579113, 11076396

299. HMR_6121
   HCO3- [cytosol] + prostaglandin E2 [extracellular] + S-glutathionyl-2-4-dinitrobenzene [cytosol] <-> HCO3- [extracellular] + prostaglandin E2 [cytosol] + S-glutathionyl-2-4-dinitrobenzene [extracellular]
   Genes: SLCO1A2 and SLCO1B3
   Evidence: PMID 14579113, 11076396

300. HMR_6122
   HCO3- [cytosol] + prostaglandin E2 [extracellular] + S-glutathionyl-ethacrynic acid [cytosol] <-> HCO3- [extracellular] + prostaglandin E2 [cytosol] + S-glutathionyl-ethacrynic acid [extracellular]
   Genes: SLCO1A2 and SLCO1B3
   Evidence: PMID 14579113, 11076396

301. HMR_6126
   glutathionyl-leukotriene C4 [cytosol] + HCO3- [cytosol] + leukotriene C4 [extracellular] <-> glutathionyl-leukotriene C4 [extracellular] + HCO3- [extracellular] + leukotriene C4 [cytosol]
   Genes: SLCO1B1
   Evidence: PMID 14579113, 11076396

302. HMR_6130
   estrone 3-sulfate [extracellular] + glutathionyl-leukotriene C4 [cytosol] + HCO3- [cytosol] <-> estrone 3-sulfate [cytosol] + glutathionyl-leukotriene C4 [extracellular] + HCO3- [extracellular]
   Genes: SLCO1B1
   Evidence: PMID 14579113, 11076396

303. HMR_6131
   estrone 3-sulfate [extracellular] + HCO3- [cytosol] + S-glutathionyl-2-4-dinitrobenzene [cytosol] <-> estrone 3-sulfate [cytosol] + HCO3- [extracellular] + S-glutathionyl-2-4-dinitrobenzene [extracellular]
   Genes: SLCO1B1
   Evidence: PMID 14579113, 11076396

304. HMR_6132
   estrone 3-sulfate [extracellular] + HCO3- [cytosol] + S-glutathionyl-ethacrynic acid [cytosol] <-> estrone 3-sulfate [cytosol] + HCO3- [extracellular] + S-glutathionyl-ethacrynic acid [extracellular]
   Genes: SLCO1B1
   Evidence: PMID 14579113, 11076396

305. HMR 7944
   estrone 3-sulfate [cytosol] <-> estrone 3-sulfate [endoplasmic reticulum]

306. Estrone-Sulphate Transport by ABCa11
   ATP [cytosol] + estrone 3-sulfate [cytosol] + H2O [cytosol] -> ADP [cytosol] + estrone 3-sulfate [extracellular] + H+ [cytosol] + Pi [cytosol]
   Genes: ABCC11

307. HMR_6129
   estrone 3-sulfate [extracellular] + HCO3- [cytosol] -> estrone 3-sulfate [cytosol] + HCO3- [extracellular]
   Genes: SLCO1A2 or SLCO4A1 or SLCO1B3 or SLCO1B1 or SLCO2B1 or SLCO1C1 or SLCO3A1

308. HMR_6127
   HCO3- [cytosol] + leukotriene C4 [extracellular] + S-glutathionyl-2-4-dinitrobenzene [cytosol] <-> HCO3- [extracellular] + leukotriene C4 [cytosol] + S-glutathionyl-2-4-dinitrobenzene [extracellular]
   Genes: SLCO1B1
   Evidence: PMID 14579113, 11076396

309. HMR_6128
   HCO3- [cytosol] + leukotriene C4 [extracellular] + S-glutathionyl-ethacrynic acid [cytosol] <-> HCO3- [extracellular] + leukotriene C4 [cytosol] + S-glutathionyl-ethacrynic acid [extracellular]
   Genes: SLCO1B1
   Evidence: PMID 14579113, 11076396

310. HMR_6133
   dehydroepiandrosterone sulfate [extracellular] + glutathionyl-leukotriene C4 [cytosol] + HCO3- [cytosol] <-> dehydroepiandrosterone sulfate [cytosol] + glutathionyl-leukotriene C4 [extracellular] + HCO3- [extracellular]
   Genes: SLCO1B1
   Evidence: PMID 14579113, 11076396

311. HMR_6134
   dehydroepiandrosterone sulfate [extracellular] + HCO3- [cytosol] + S-glutathionyl-2-4-dinitrobenzene [cytosol] <-> dehydroepiandrosterone sulfate [cytosol] + HCO3- [extracellular] + S-glutathionyl-2-4-dinitrobenzene [extracellular]
   Genes: SLCO1B1
   Evidence: PMID 14579113, 11076396

312. HMR_6135
   dehydroepiandrosterone sulfate [extracellular] + HCO3- [cytosol] + S-glutathionyl-ethacrynic acid [cytosol] <-> dehydroepiandrosterone sulfate [cytosol] + HCO3- [extracellular] + S-glutathionyl-ethacrynic acid [extracellular]
   Genes: SLCO1B1
   Evidence: PMID 14579113, 11076396

313. HMR_7951
   dehydroepiandrosterone sulfate [cytosol] <-> dehydroepiandrosterone sulfate [endoplasmic reticulum]

314. Dhea Transport by ABCa11
   ATP [cytosol] + dehydroepiandrosterone sulfate [cytosol] + H2O [cytosol] -> ADP [cytosol] + dehydroepiandrosterone sulfate [extracellular] + H+ [cytosol] + Pi [cytosol]
   Genes: ABCC11

315. HMR_6249
   dehydroepiandrosterone sulfate [extracellular] -> dehydroepiandrosterone sulfate [cytosol]
   Genes: ABCC11 or SLCO2B1
   Evidence: PMID 12883891, 12856180, 11023036, 1554704, 18021224, 4553030, 793184, 8725559, 8781017, 12739169

316. HMR_8847
   dehydroepiandrosterone sulfate [extracellular] + HCO3- [cytosol] -> dehydroepiandrosterone sulfate [cytosol] + HCO3- [extracellular]
   Genes: SLCO1A2 or SLCO1B3 or SLCO1B1 or SLCO2B1

317. HMR_6139
   glutathionyl-leukotriene C4 [cytosol] + HCO3- [cytosol] + LTD4 [extracellular] <-> glutathionyl-leukotriene C4 [extracellular] + HCO3- [extracellular] + LTD4 [cytosol]
   Genes: SLCO1B1
   Evidence: PMID 14579113, 11076396

318. HMR_6142
   20-hydroxy-arachidonate [cytosol] + glutathionyl-leukotriene C4 [extracellular] + HCO3- [extracellular] <-> 20-hydroxy-arachidonate [extracellular] + glutathionyl-leukotriene C4 [cytosol] + HCO3- [cytosol]
   Genes: SLCO1B1
   Evidence: PMID 14579113, 11076396

319. HMR_6143
   20-hydroxy-arachidonate [cytosol] + HCO3- [extracellular] + S-glutathionyl-2-4-dinitrobenzene [extracellular] <-> 20-hydroxy-arachidonate [extracellular] + HCO3- [cytosol] + S-glutathionyl-2-4-dinitrobenzene [cytosol]
   Genes: SLCO1B1
   Evidence: PMID 14579113, 11076396

320. HMR_6144
   20-hydroxy-arachidonate [cytosol] + HCO3- [extracellular] + S-glutathionyl-ethacrynic acid [extracellular] <-> 20-hydroxy-arachidonate [extracellular] + HCO3- [cytosol] + S-glutathionyl-ethacrynic acid [cytosol]
   Genes: SLCO1B1
   Evidence: PMID 14579113, 11076396

321. HMR_6220
   20-hydroxy-arachidonate [cytosol] + GSH [extracellular] + HCO3- [extracellular] <-> 20-hydroxy-arachidonate [extracellular] + GSH [cytosol] + HCO3- [cytosol]
   Genes: SLCO2A1
   Evidence: PMID 11076394, 11076396, 14579113

322. HMR_6252
   20-hydroxy-arachidonate [cytosol] <-> 20-hydroxy-arachidonate [extracellular]
   Evidence: PMID 12883891, 12856180, 11023036, 1554704, 18021224, 4553030, 793184, 8725559, 8781017, 12739169

323. HMR_8771
   ATP [cytosol] + GSH [cytosol] + H2O [cytosol] -> ADP [cytosol] + GSH [mitochondria] + H+ [cytosol] + Pi [cytosol]

324. HMR_5442
   ATP [cytosol] + GSH [cytosol] + H2O [cytosol] -> ADP [cytosol] + GSH [extracellular] + H+ [cytosol] + Pi [cytosol]
   Genes: ABCC5

325. HMR_6214
   GSH [cytosol] + HCO3- [cytosol] + noradrenaline [extracellular] <-> GSH [extracellular] + HCO3- [extracellular] + noradrenaline [cytosol]
   Genes: SLCO1A2 and SLCO1B3
   Evidence: PMID 14579113

326. HMR_6215
   GSH [cytosol] + HCO3- [cytosol] + serotonin [extracellular] <-> GSH [extracellular] + HCO3- [extracellular] + serotonin [cytosol]
   Genes: SLCO1A2 and SLCO1B3
   Evidence: PMID 14579113

327. HMR_6219
   GSH [cytosol] + HCO3- [cytosol] + LTD4 [extracellular] <-> GSH [extracellular] + HCO3- [extracellular] + LTD4 [cytosol]
   Genes: SLCO2A1
   Evidence: PMID 11076394, 11076396, 14579113

328. HMR_6221
   GSH [cytosol] + HCO3- [cytosol] + leukotriene A4 [extracellular] <-> GSH [extracellular] + HCO3- [extracellular] + leukotriene A4 [cytosol]
   Genes: SLCO2A1
   Evidence: PMID 11076394, 11076396, 14579113

329. HMR_6222
   GSH [cytosol] + HCO3- [cytosol] + leukotriene B4 [extracellular] <-> GSH [extracellular] + HCO3- [extracellular] + leukotriene B4 [cytosol]
   Genes: SLCO2A1
   Evidence: PMID 11076394, 11076396, 14579113

330. HMR_6223
   GSH [cytosol] + HCO3- [cytosol] + leukotriene F4 [extracellular] <-> GSH [extracellular] + HCO3- [extracellular] + leukotriene F4 [cytosol]
   Genes: SLCO2A1
   Evidence: PMID 11076394, 11076396, 14579113

331. HMR_6224
   GSH [cytosol] + HCO3- [cytosol] + prostaglandin A1 [extracellular] <-> GSH [extracellular] + HCO3- [extracellular] + prostaglandin A1 [cytosol]
   Genes: SLCO2A1
   Evidence: PMID 11076394, 11076396, 14579113

332. HMR_6225
   GSH [cytosol] + HCO3- [cytosol] + prostaglandin A2 [extracellular] <-> GSH [extracellular] + HCO3- [extracellular] + prostaglandin A2 [cytosol]
   Genes: SLCO2A1
   Evidence: PMID 11076394, 11076396, 14579113

333. HMR_6226
   GSH [cytosol] + HCO3- [cytosol] + prostaglandin B1 [extracellular] <-> GSH [extracellular] + HCO3- [extracellular] + prostaglandin B1 [cytosol]
   Genes: SLCO2A1
   Evidence: PMID 11076394, 11076396, 14579113

334. HMR_6227
   GSH [cytosol] + HCO3- [cytosol] + prostaglandin B2 [extracellular] <-> GSH [extracellular] + HCO3- [extracellular] + prostaglandin B2 [cytosol]
   Genes: SLCO2A1
   Evidence: PMID 11076394, 11076396, 14579113

335. HMR_6228
   GSH [cytosol] + HCO3- [cytosol] + prostaglandin C1 [extracellular] <-> GSH [extracellular] + HCO3- [extracellular] + prostaglandin C1 [cytosol]
   Genes: SLCO2A1
   Evidence: PMID 11076394, 11076396, 14579113

336. HMR_6229
   GSH [cytosol] + HCO3- [cytosol] + prostaglandin C2 [extracellular] <-> GSH [extracellular] + HCO3- [extracellular] + prostaglandin C2 [cytosol]
   Genes: SLCO2A1
   Evidence: PMID 11076394, 11076396, 14579113

337. HMR_6230
   GSH [cytosol] + HCO3- [cytosol] + prostaglandin D1 [extracellular] <-> GSH [extracellular] + HCO3- [extracellular] + prostaglandin D1 [cytosol]
   Genes: SLCO2A1
   Evidence: PMID 11076394, 11076396, 14579113